Bproducta.tcds.top4.gramPosN.cim8.manual (NoraBeier/cAAMsGEMs_of_SIHUMIx): Amino acids and related molecules
Organism: an organism or community that the file does not name
6 reactions and 5 genes.
The model file names no subsystems; reactions are grouped by the subsystem or pathway that their identifiers have in BiGG, VMH, KEGG or MetaCyc, so a group may be only a fragment of its pathway.

1. Acetylornithine deacetylase, EC 3.5.1.14, 3.5.1.16
   N2-Acetyl-L-ornithine + H2O -> Acetate + Ornithine  (cytosol)
   Genes: lcl_CP039126_1_prot_QMW81567_1_5435

2. Ornithine carbamoyltransferase, EC 2.1.3.3
   Carbamoyl phosphate + Ornithine <-> L-Citrulline + H+ + Phosphate  (cytosol)
   Genes: lcl_CP039126_1_prot_QMW79640_1_3886

3. Dihydroxy acid dehydratase  2 3 dihydroxy 3 methylpentanoate
   (R)-2,3-Dihydroxy-3-methylpentanoate -> R 2 Oxo 3 methylpentanoate + H2O  (cytosol)
   Genes: lcl_CP039126_1_prot_QMW80400_1_4742

4. Isoleucine dehydrogenase, EC 1.4.1.20, 1.4.1.9
   H2O + L-Isoleucine + NAD+ <-> R 2 Oxo 3 methylpentanoate + H+ + NADH + Ammonium  (cytosol)

5. Imidazolonepropionase, EC 3.5.2.7
   4-Imidazolone-5-propanoate + H2O -> N-Formimidoyl-L-glutamate  (cytosol)
   Genes: lcl_CP039126_1_prot_QMW79141_1_3345

6. L methionine S oxide reductase  trdrd, EC 1.8.4.13, 1.8.4.14
   L Methionine S oxide + Reduced thioredoxin -> H2O + L-Methionine + Oxidized thioredoxin  (cytosol)
   Genes: lcl_CP039126_1_prot_QMW78326_1_2437